Biosynthesis of secondary metabolites - Thauera aminoaromatica (part 2 of 3)
KEGG pathway tmz01110
Organism: Thauera aminoaromatica (Prokaryotes > Bacteria > Betaproteobacteria > Thauera)
Projected from a reference pathway through KEGG orthologs, so not all of it need apply to this organism.

[C5 isoprenoid biosynthesis, non-mevalonate pathway (module M00096, partly present)]
(6) 2-C-Methyl-D-erythritol 2,4-cyclodiphosphate <=> 1-Hydroxy-2-methyl-2-butenyl 4-diphosphate. 2-C-Methyl-D-erythritol 2,4-cyclodiphosphate + 2 Reduced ferredoxin <=> 1-Hydroxy-2-methyl-2-butenyl 4-diphosphate + H2O + 2 Oxidized ferredoxin (R08689, EC 1.17.7.1). Catalysed by (E)-4-hydroxy-3-methylbut-2-enyl-diphosphate synthase: Tmz1t_3390. Alternatively: 1-Hydroxy-2-methyl-2-butenyl 4-diphosphate + H2O + Oxidized flavodoxin <=> 2-C-Methyl-D-erythritol 2,4-cyclodiphosphate + Reduced flavodoxin (R10859, EC 1.17.7.3). Catalysed by (E)-4-hydroxy-3-methylbut-2-enyl-diphosphate synthase: Tmz1t_3390.
(7) 1-Hydroxy-2-methyl-2-butenyl 4-diphosphate <=> Isopentenyl diphosphate. 1-Hydroxy-2-methyl-2-butenyl 4-diphosphate + 2 Reduced ferredoxin + 2 H+ <=> Isopentenyl diphosphate + 2 Oxidized ferredoxin + H2O (R05884, EC 1.17.7.4). Catalysed by 4-hydroxy-3-methylbut-2-en-1-yl diphosphate reductase: Tmz1t_1778.
(8) Isopentenyl diphosphate <=> Dimethylallyl diphosphate. Reaction R01123. No gene is listed for this step.

[Lysine biosynthesis, DAP aminotransferase pathway, aspartate => lysine (module M00527, partly present)]
(1) L-Aspartate <=> 4-Phospho-L-aspartate. Reaction R00480 (Tmz1t_0587, Tmz1t_1832), as in step 1 of module M00018.
(2) 4-Phospho-L-aspartate <=> L-Aspartate 4-semialdehyde. Reaction R02291 (Tmz1t_3067), as in step 2 of module M00018.
(3) L-Aspartate 4-semialdehyde <=> (2S,4S)-4-Hydroxy-2,3,4,5-tetrahydrodipicolinate. L-Aspartate 4-semialdehyde + Pyruvate <=> (2S,4S)-4-Hydroxy-2,3,4,5-tetrahydrodipicolinate + H2O (R10147, EC 4.3.3.7). Catalysed by 4-hydroxy-tetrahydrodipicolinate synthase: Tmz1t_3007.
(4) (2S,4S)-4-Hydroxy-2,3,4,5-tetrahydrodipicolinate <=> 2,3,4,5-Tetrahydrodipicolinate. 2,3,4,5-Tetrahydrodipicolinate + NAD+ + H2O <=> (2S,4S)-4-Hydroxy-2,3,4,5-tetrahydrodipicolinate + NADH + H+ (R04198, EC 1.17.1.8). Catalysed by 4-hydroxy-tetrahydrodipicolinate reductase: Tmz1t_1729. Alternatively: 2,3,4,5-Tetrahydrodipicolinate + NADP+ + H2O <=> (2S,4S)-4-Hydroxy-2,3,4,5-tetrahydrodipicolinate + NADPH + H+ (R04199, EC 1.17.1.8). Catalysed by 4-hydroxy-tetrahydrodipicolinate reductase: Tmz1t_1729.
(5) 2,3,4,5-Tetrahydrodipicolinate <=> LL-2,6-Diaminoheptanedioate. Reaction R07613. No gene is listed for this step.
(6) LL-2,6-Diaminoheptanedioate <=> meso-2,6-Diaminoheptanedioate (R02735, EC 5.1.1.7). Catalysed by diaminopimelate epimerase: Tmz1t_3837.
(7) meso-2,6-Diaminoheptanedioate <=> L-Lysine. meso-2,6-Diaminoheptanedioate <=> L-Lysine + CO2 (R00451, EC 4.1.1.20). Catalysed by diaminopimelate decarboxylase: Tmz1t_0830, Tmz1t_1392.

[Ornithine-ammonia cycle (module M00978, partly present)]
(1) Ammonia <=> L-Glutamine. ATP + L-Glutamate + Ammonia <=> ADP + Orthophosphate + L-Glutamine (R00253, EC 6.3.1.2). Catalysed by glutamine synthetase: Tmz1t_3648.
(2) L-Glutamine <=> Carbamoyl phosphate. 2 ATP + L-Glutamine + HCO3- + H2O <=> 2 ADP + Orthophosphate + L-Glutamate + Carbamoyl phosphate (R00575, EC 6.3.5.5). Catalysed by carbamoyl-phosphate synthase large subunit: Tmz1t_1732; carbamoyl-phosphate synthase small subunit: Tmz1t_1731.
(3) Carbamoyl phosphate <=> L-Citrulline. Carbamoyl phosphate + L-Ornithine <=> Orthophosphate + L-Citrulline (R01398, EC 2.1.3.3). Catalysed by ornithine carbamoyltransferase: Tmz1t_2675.
(4) L-Citrulline <=> N-(L-Arginino)succinate. ATP + L-Citrulline + L-Aspartate <=> AMP + Diphosphate + N-(L-Arginino)succinate (R01954, EC 6.3.4.5). Catalysed by argininosuccinate synthase: Tmz1t_2674.
(5) N-(L-Arginino)succinate <=> L-Arginine. N-(L-Arginino)succinate <=> Fumarate + L-Arginine (R01086, EC 4.3.2.1). Catalysed by argininosuccinate lyase: Tmz1t_1433.
(6) L-Arginine <=> CO2 + Ammonia. Reaction R13308. No gene is listed for this step.

[Pantothenate biosynthesis, valine/L-aspartate => pantothenate (module M00119, partly present)]
(1) L-Valine <=> 3-Methyl-2-oxobutanoic acid. Reaction R01214 (Tmz1t_1209), as in step 5 of module M00019.
(2) 3-Methyl-2-oxobutanoic acid <=> 2-Dehydropantoate. 5,10-Methylenetetrahydrofolate + 3-Methyl-2-oxobutanoic acid + H2O <=> Tetrahydrofolate + 2-Dehydropantoate (R01226, EC 2.1.2.11). Catalysed by 3-methyl-2-oxobutanoate hydroxymethyltransferase: Tmz1t_2766.
(3) 2-Dehydropantoate <=> (R)-Pantoate. (R)-Pantoate + NADP+ <=> 2-Dehydropantoate + NADPH + H+ (R02472, EC 1.1.1.169). Catalysed by 2-dehydropantoate 2-reductase: Tmz1t_2874.
(4) New starting compound: L-Aspartate <=> beta-Alanine. Reaction R00489. No gene is listed for this step.
(5) (R)-Pantoate + beta-Alanine <=> Pantothenate. ATP + (R)-Pantoate + beta-Alanine <=> AMP + Diphosphate + Pantothenate (R02473, EC 6.3.2.1). Catalysed by pantoate--beta-alanine ligase: Tmz1t_2767.

[Trehalose biosynthesis, D-glucose-1P => trehalose (module M00565, partly present)]
(1) D-Glucose 1-phosphate <=> ADP-glucose. ATP + D-Glucose 1-phosphate <=> Diphosphate + ADP-glucose (R00948, EC 2.7.7.27). Catalysed by glucose-1-phosphate adenylyltransferase: Tmz1t_2044.
(2) ADP-glucose <=> Amylose. ADP-glucose + Amylose <=> ADP + Amylose (R02421, EC 2.4.1.21). Catalysed by starch synthase: Tmz1t_2043.
(3) Amylose <=> Starch (R02110, EC 2.4.1.18). Catalysed by 1,4-alpha-glucan branching enzyme: Tmz1t_2046.
(4) Starch <=> Maltodextrin. Reaction R11261. No gene is listed for this step.
(5) Maltodextrin <=> 1-alpha-D-[(1->4)-alpha-D-Glucosyl](n-1)-alpha-D-glucopyranoside. Reaction R01824. No gene is listed for this step.
(6) 1-alpha-D-[(1->4)-alpha-D-Glucosyl](n-1)-alpha-D-glucopyranoside <=> alpha,alpha-Trehalose. Reaction R11256. No gene is listed for this step.

[C10-C20 isoprenoid biosynthesis, bacteria (module M00364, partly present)]
(1) Dimethylallyl diphosphate + Isopentenyl diphosphate <=> Geranyl diphosphate. Dimethylallyl diphosphate + Isopentenyl diphosphate <=> Diphosphate + Geranyl diphosphate (R01658, EC 2.5.1.1). Catalysed by farnesyl diphosphate synthase: Tmz1t_1775.
(2) Geranyl diphosphate + Isopentenyl diphosphate <=> trans,trans-Farnesyl diphosphate. Geranyl diphosphate + Isopentenyl diphosphate <=> Diphosphate + trans,trans-Farnesyl diphosphate (R02003, EC 2.5.1.10). Catalysed by farnesyl diphosphate synthase: Tmz1t_1775.
(3) trans,trans-Farnesyl diphosphate + Isopentenyl diphosphate <=> Geranylgeranyl diphosphate. Reaction R02061. No gene is listed for this step.

[Further reactions]
- 3-Oxo-OPC8-CoA <=> OPC6-CoA. OPC6-CoA + Acetyl-CoA <=> CoA + 3-Oxo-OPC8-CoA (R07891, EC 2.3.1.16). Catalysed by acetyl-CoA acyltransferase: Tmz1t_0409, Tmz1t_0810.
- 3-Oxo-OPC6-CoA <=> OPC4-CoA. OPC4-CoA + Acetyl-CoA <=> CoA + 3-Oxo-OPC6-CoA (R07895, EC 2.3.1.16). Catalysed by acetyl-CoA acyltransferase: Tmz1t_0409, Tmz1t_0810.
- 3-Oxo-OPC4-CoA <=> (+)-7-Isojasmonic acid CoA. (+)-7-Isojasmonic acid CoA + Acetyl-CoA <=> CoA + 3-Oxo-OPC4-CoA (R07899, EC 2.3.1.16). Catalysed by acetyl-CoA acyltransferase: Tmz1t_0409, Tmz1t_0810.
- Geranylgeranyl diphosphate <=> Prephytoene diphosphate. 2 Geranylgeranyl diphosphate <=> Diphosphate + Prephytoene diphosphate (R02065, EC 2.5.1.32). Catalysed by 15-cis-phytoene synthase: Tmz1t_2158.
- Prephytoene diphosphate <=> 15-cis-Phytoene. Prephytoene diphosphate <=> Diphosphate + 15-cis-Phytoene (R04218, EC 2.5.1.32). Catalysed by 15-cis-phytoene synthase: Tmz1t_2158.
- Acetyl-CoA <=> Acetoacetyl-CoA. 2 Acetyl-CoA <=> CoA + Acetoacetyl-CoA (R00238, EC 2.3.1.16, 2.3.1.9). Catalysed by acetyl-CoA C-acetyltransferase: Tmz1t_0732, Tmz1t_0806, Tmz1t_2491, Tmz1t_2659; acetyl-CoA acyltransferase: Tmz1t_0409, Tmz1t_0810.
- trans-Anhydromevalonate 5-phosphate <=> Isopentenyl phosphate. trans-Anhydromevalonate 5-phosphate <=> Isopentenyl phosphate + CO2 (R12895, EC 4.1.1.126). Catalysed by flavin prenyltransferase: Tmz1t_0445.
- 2-Phosphoglycolate <=> Glycolate. 2-Phosphoglycolate + H2O <=> Glycolate + Orthophosphate (R01334, EC 3.1.3.18). Catalysed by phosphoglycolate phosphatase: Tmz1t_0925, Tmz1t_2434.
- Glycolate + Oxygen <=> Glyoxylate + Hydrogen peroxide (R00475, EC 1.1.3.15). Catalysed by glycolate dehydrogenase FAD-linked subunit: Tmz1t_1637; glycolate dehydrogenase FAD-binding subunit: Tmz1t_1638; glycolate dehydrogenase iron-sulfur subunit: Tmz1t_1639.
- Glycine <=> L-Serine. 5,10-Methylenetetrahydrofolate + Glycine + H2O <=> Tetrahydrofolate + L-Serine (R00945, EC 2.1.2.1). Catalysed by glycine hydroxymethyltransferase: Tmz1t_0981, Tmz1t_1551.
- Hydroxypyruvate <=> D-Glycerate. D-Glycerate + NAD+ <=> Hydroxypyruvate + NADH + H+ (R01388, EC 1.1.1.29). Catalysed by glycerate dehydrogenase: Tmz1t_1148.
- Glycine <=> Ammonia. Glycine + Tetrahydrofolate + NAD+ <=> 5,10-Methylenetetrahydrofolate + Ammonia + CO2 + NADH + H+ (R01221, EC 1.4.1.27). Catalysed by glycine cleavage system P protein (glycine dehydrogenase): Tmz1t_3207; dihydrolipoyl dehydrogenase: Tmz1t_2542, Tmz1t_3197; glycine cleavage system T protein (aminomethyltransferase): Tmz1t_3205; glycine cleavage system H protein: Tmz1t_3206.
- 1,4-Dihydroxy-2-naphthoate + all-trans-Polyprenyl diphosphate <=> Demethylmenaquinol. all-trans-Polyprenyl diphosphate + 1,4-Dihydroxy-2-naphthoate <=> Demethylmenaquinol + Diphosphate + CO2 (R10757, EC 2.5.1.74). Catalysed by 1,4-dihydroxy-2-naphthoate polyprenyltransferase: Tmz1t_0177.
- Demethylmenaquinol <=> Menaquinol. Demethylmenaquinol + S-Adenosyl-L-methionine <=> Menaquinol + S-Adenosyl-L-homocysteine (R09736, EC 2.1.1.163). Catalysed by demethylmenaquinone methyltransferase / 2-methoxy-6-polyprenyl-1,4-benzoquinol methylase: Tmz1t_0219.
- D-Fructose 6-phosphate <=> D-Mannose 6-phosphate. D-Mannose 6-phosphate <=> D-Fructose 6-phosphate (R00772, EC 5.3.1.8). Catalysed by mannose-1-phosphate guanylyltransferase / mannose-6-phosphate isomerase: Tmz1t_2137.
- D-Mannose 6-phosphate <=> D-Mannose 1-phosphate (R01818, EC 5.4.2.8). Catalysed by phosphomannomutase: Tmz1t_3809; phosphomannomutase / phosphoglucomutase: Tmz1t_1206.
- D-Mannose 1-phosphate <=> GDP-mannose. GTP + D-Mannose 1-phosphate <=> Diphosphate + GDP-mannose (R00885, EC 2.7.7.13). Catalysed by mannose-1-phosphate guanylyltransferase / mannose-6-phosphate isomerase: Tmz1t_2137.
- Uroporphyrinogen III <=> Precorrin 2. 2 S-Adenosyl-L-methionine + Uroporphyrinogen III <=> 2 S-Adenosyl-L-homocysteine + Precorrin 2 (R03194, EC 2.1.1.107). Catalysed by uroporphyrin-III C-methyltransferase: Tmz1t_2619, Tmz1t_3751; uroporphyrin-III C-methyltransferase: Tmz1t_1439.
- Anthraniloyl-CoA <=> 2-Methylquinolin-4-ol. Anthraniloyl-CoA + 2 Malonyl-CoA <=> 2-Methylquinolin-4-ol + 3 CO2 + 3 CoA (R12049, EC 2.3.1.-). Catalysed by acyl carrier protein: Tmz1t_1416, Tmz1t_2325.
- Indoleglycerol phosphate <=> Indole. Indoleglycerol phosphate <=> Indole + D-Glyceraldehyde 3-phosphate (R02340, EC 4.2.1.20). Catalysed by tryptophan synthase alpha chain: Tmz1t_3061; tryptophan synthase beta chain: Tmz1t_3062; tryptophan synthase beta chain: Tmz1t_3654.
- L-Methionine <=> S-Adenosyl-L-methionine. Orthophosphate + Diphosphate + S-Adenosyl-L-methionine <=> ATP + L-Methionine + H2O (R00177, EC 2.5.1.6). Catalysed by S-adenosylmethionine synthetase: Tmz1t_3840.
- Prephenate <=> L-Arogenate. Oxaloacetate + L-Arogenate <=> L-Aspartate + Prephenate (R01731, EC 2.6.1.57). Catalysed by aromatic-amino-acid transaminase: Tmz1t_2439.
- Siroheme <=> 12,18-Didecarboxysiroheme. Siroheme <=> 12,18-Didecarboxysiroheme + 2 CO2 (R12000, EC 4.1.1.111). Catalysed by siroheme decarboxylase: Tmz1t_2610, Tmz1t_2611, Tmz1t_2612.
- L-Arogenate <=> L-Phenylalanine. L-Arogenate <=> L-Phenylalanine + H2O + CO2 (R00691, EC 4.2.1.51). Catalysed by chorismate mutase / prephenate dehydratase: Tmz1t_3039.
- L-Glutamate + L-Cysteine => gamma-L-Glutamyl-L-cysteine. ATP + L-Glutamate + L-Cysteine <=> ADP + Orthophosphate + gamma-L-Glutamyl-L-cysteine (R00894, EC 6.3.2.2). Catalysed by glutamate---cysteine ligase: Tmz1t_0573.
- trans,trans-Farnesyl diphosphate <=> di-trans,poly-cis-Undecaprenyl diphosphate. trans,trans-Farnesyl diphosphate + 8 Isopentenyl diphosphate <=> di-trans,poly-cis-Undecaprenyl diphosphate + 8 Diphosphate (R06447, EC 2.5.1.31). Catalysed by undecaprenyl diphosphate synthase: Tmz1t_2174.
- trans,trans-Farnesyl diphosphate <=> all-trans-Octaprenyl diphosphate. trans,trans-Farnesyl diphosphate + 5 Isopentenyl diphosphate <=> all-trans-Octaprenyl diphosphate + 5 Diphosphate (R09248, EC 2.5.1.90). Catalysed by octaprenyl-diphosphate synthase: Tmz1t_0074, Tmz1t_1651.
- S-Farnesyl protein <=> Protein C-terminal S-farnesyl-L-cysteine. S-Farnesyl protein + H2O <=> Protein C-terminal S-farnesyl-L-cysteine + Peptide (R09845, EC 3.4.24.84). Catalysed by STE24 endopeptidase: Tmz1t_1993.
- Acyl-carrier protein + Malonyl-CoA <=> Malonyl-[acyl-carrier protein]. Malonyl-CoA + Acyl-carrier protein <=> CoA + Malonyl-[acyl-carrier protein] (R01626, EC 2.3.1.39). Catalysed by [acyl-carrier-protein] S-malonyltransferase: Tmz1t_2327.
- Acetyl-CoA <=> Malonyl-CoA. ATP + Acetyl-CoA + HCO3- <=> ADP + Orthophosphate + Malonyl-CoA (R00742, EC 6.4.1.2). Catalysed by acetyl-CoA carboxylase, biotin carboxylase subunit: Tmz1t_3446; acetyl-CoA carboxylase carboxyl transferase subunit alpha: Tmz1t_3402; acetyl-CoA carboxylase carboxyl transferase subunit beta: Tmz1t_3060; acetyl-CoA carboxylase biotin carboxyl carrier protein: Tmz1t_3445.
- Acetaldehyde <=> Acetate. Acetaldehyde + NAD+ + H2O <=> Acetate + NADH + H+ (R00710, EC 1.2.1.3). Catalysed by alcohol / (R,R)-butanediol / aldehyde dehydrogenase: Tmz1t_3465.
- Acetate <=> Acetyl-CoA. ATP + Acetate + CoA <=> AMP + Diphosphate + Acetyl-CoA (R00235, EC 6.2.1.1). Catalysed by acetyl-CoA synthetase: Tmz1t_1162, Tmz1t_1187, Tmz1t_1412, Tmz1t_2652, Tmz1t_3467.
- Propanoyl-CoA + Acetyl-CoA <=> 2-Methylacetoacetyl-CoA. Propanoyl-CoA + Acetyl-CoA <=> CoA + 2-Methylacetoacetyl-CoA (R00927, EC 2.3.1.16). Catalysed by acetyl-CoA acyltransferase: Tmz1t_0409, Tmz1t_0810.
- Acetaldehyde <=> Acetate. Acetaldehyde + NADP+ + H2O <=> Acetate + NADPH + H+ (R00711, EC 1.2.1.-). Catalysed by aldehyde dehydrogenase: Tmz1t_2872.
- Malonyl-CoA <=> Dodecanoyl-[acyl-carrier protein]. Malonyl-CoA + Acetyl-CoA <=> Dodecanoyl-[acyl-carrier protein] (R11671). Catalysed by 3-oxoacyl-[acyl-carrier protein] reductase: Tmz1t_2326, Tmz1t_2944; enoyl-[acyl-carrier protein] reductase I: Tmz1t_1674, Tmz1t_2643; [acyl-carrier-protein] S-malonyltransferase: Tmz1t_2327.
- 4-Hydroxybenzoyl-CoA <=> 4-Hydroxybenzoate. 4-Hydroxybenzoyl-CoA + H2O <=> 4-Hydroxybenzoate + CoA (R01301, EC 3.1.2.23). Catalysed by 4-hydroxybenzoyl-CoA thioesterase: Tmz1t_2489.
- Pyruvate <=> Phosphoenolpyruvate. ATP + Pyruvate + H2O <=> AMP + Phosphoenolpyruvate + Orthophosphate (R00199, EC 2.7.9.2). Catalysed by pyruvate, water dikinase: Tmz1t_2024, Tmz1t_2655.
- Pyruvate <=> Phosphoenolpyruvate. ATP + Pyruvate <=> ADP + Phosphoenolpyruvate (R00200, EC 2.7.1.40). Catalysed by pyruvate kinase: Tmz1t_1294, Tmz1t_1490.
- Pyruvate <=> Acetyl-CoA. Pyruvate + CoA + NAD+ <=> Acetyl-CoA + CO2 + NADH + H+ (R00209, EC 1.2.1.104). Catalysed by pyruvate dehydrogenase E1 component subunit alpha: Tmz1t_1413; pyruvate dehydrogenase E1 component subunit beta: Tmz1t_1414; pyruvate dehydrogenase E1 component: Tmz1t_3195; dihydrolipoyl dehydrogenase: Tmz1t_2542, Tmz1t_3197; pyruvate dehydrogenase E2 component (dihydrolipoyllysine-residue acetyltransferase): Tmz1t_1415, Tmz1t_3196.
- Pyruvate <=> Acetyl-CoA. 2 Reduced ferredoxin + Acetyl-CoA + CO2 + 2 H+ <=> 2 Oxidized ferredoxin + Pyruvate + CoA (R01196, EC 1.2.7.11). Catalysed by 2-oxoglutarate/2-oxoacid ferredoxin oxidoreductase subunit alpha: Tmz1t_2955; 2-oxoglutarate/2-oxoacid ferredoxin oxidoreductase subunit beta: Tmz1t_2956.
- Oxaloacetate <=> Phosphoenolpyruvate. GTP + Oxaloacetate <=> GDP + Phosphoenolpyruvate + CO2 (R00431, EC 4.1.1.32). Catalysed by phosphoenolpyruvate carboxykinase (GTP): Tmz1t_1092.
- Oxaloacetate <=> Phosphoenolpyruvate. ITP + Oxaloacetate <=> IDP + Phosphoenolpyruvate + CO2 (R00726, EC 4.1.1.32). Catalysed by phosphoenolpyruvate carboxykinase (GTP): Tmz1t_1092.
- 4-Coumarate <=> 4-Hydroxystyrene. 4-Coumarate <=> 4-Hydroxystyrene + CO2 (R02952, EC 4.1.1.102). Catalysed by flavin prenyltransferase: Tmz1t_0445.
- Sinapyl alcohol <=> Syringyl lignin (R03919, EC 1.11.1.21). Catalysed by catalase-peroxidase: Tmz1t_0063.
- L-Tyrosine <=> 3-(4-Hydroxyphenyl)pyruvate. L-Tyrosine + 2-Oxoglutarate <=> 3-(4-Hydroxyphenyl)pyruvate + L-Glutamate (R00734, EC 2.6.1.57, 2.6.1.9). Catalysed by histidinol-phosphate aminotransferase: Tmz1t_0905, Tmz1t_3038; aromatic-amino-acid transaminase: Tmz1t_2439.
- Coniferyl alcohol <=> Guaiacyl lignin (R02596, EC 1.11.1.21). Catalysed by catalase-peroxidase: Tmz1t_0063.
- 4-Coumaryl alcohol <=> p-Hydroxyphenyl lignin (R04007, EC 1.11.1.21). Catalysed by catalase-peroxidase: Tmz1t_0063.
- Dimethylallyl diphosphate <=> tRNA containing 6-isopentenyladenosine. Dimethylallyl diphosphate + tRNA adenine <=> Diphosphate + tRNA containing 6-isopentenyladenosine (R01122, EC 2.5.1.75). Catalysed by tRNA dimethylallyltransferase: Tmz1t_1819.
- Dimethylallyl diphosphate <=> 1-Hydroxy-2-methyl-2-butenyl 4-diphosphate. Dimethylallyl diphosphate + 2 Oxidized ferredoxin + H2O <=> 1-Hydroxy-2-methyl-2-butenyl 4-diphosphate + 2 Reduced ferredoxin + 2 H+ (R08210, EC 1.17.7.4). Catalysed by 4-hydroxy-3-methylbut-2-en-1-yl diphosphate reductase: Tmz1t_1778.
- Menaquinone <=> Menaquinol. Menaquinone + H+ + NADH <=> Menaquinol + NAD+ (R02964, EC 1.6.5.2). Catalysed by NAD(P)H dehydrogenase (quinone): Tmz1t_2779.
- Phylloquinol <=> Phylloquinone. Phylloquinone + NADH + H+ <=> Phylloquinol + NAD+ (R03816, EC 1.6.5.2). Catalysed by NAD(P)H dehydrogenase (quinone): Tmz1t_2779.
- L-Valine <=> 3-Methyl-2-oxobutanoic acid. L-Valine + Pyruvate <=> 3-Methyl-2-oxobutanoic acid + L-Alanine (R01215, EC 2.6.1.66). Catalysed by alanine-synthesizing transaminase: Tmz1t_2579.
- L-Valine <=> 3-Methyl-2-oxobutanoic acid. L-Valine + H2O + NAD+ <=> 3-Methyl-2-oxobutanoic acid + Ammonia + NADH + H+ (R01434, EC 1.4.1.9). Catalysed by leucine dehydrogenase: Tmz1t_1037.
- L-Isoleucine <=> (S)-3-Methyl-2-oxopentanoic acid. L-Isoleucine + NAD+ + H2O <=> (S)-3-Methyl-2-oxopentanoic acid + Ammonia + NADH + H+ (R02196, EC 1.4.1.9). Catalysed by leucine dehydrogenase: Tmz1t_1037.
- 2-Oxoglutarate <=> Succinyl-CoA. 2 Reduced ferredoxin + Succinyl-CoA + CO2 + 2 H+ <=> 2 Oxidized ferredoxin + 2-Oxoglutarate + CoA (R01197, EC 1.2.7.11, 1.2.7.3). Catalysed by 2-oxoglutarate/2-oxoacid ferredoxin oxidoreductase subunit alpha: Tmz1t_2955; 2-oxoglutarate/2-oxoacid ferredoxin oxidoreductase subunit beta: Tmz1t_2956.
- 2-Oxoglutarate <=> Succinyl-CoA. 2-Oxoglutarate + CoA + NAD+ <=> Succinyl-CoA + CO2 + NADH + H+ (R08549, EC 1.2.1.105). Catalysed by 2-oxoglutarate dehydrogenase E1 component: Tmz1t_2544; dihydrolipoyl dehydrogenase: Tmz1t_2542, Tmz1t_3197; 2-oxoglutarate dehydrogenase E2 component (dihydrolipoamide succinyltransferase): Tmz1t_2543.
- L-Glutamate <=> 2-Oxoglutarate. 2 L-Glutamate + NADP+ <=> L-Glutamine + 2-Oxoglutarate + NADPH + H+ (R00114, EC 1.4.1.13). Catalysed by glutamate synthase (NADPH) large chain: Tmz1t_0842; glutamate synthase (NADPH) small chain: Tmz1t_0843.
- L-Glutamate <=> L-Glutamyl 5-phosphate. ATP + L-Glutamate <=> ADP + L-Glutamyl 5-phosphate (R00239, EC 2.7.2.11). Catalysed by glutamate 5-kinase: Tmz1t_1630.
- L-Glutamate <=> N-Acetyl-L-glutamate. Acetyl-CoA + L-Glutamate <=> CoA + N-Acetyl-L-glutamate (R00259, EC 2.3.1.1). Catalysed by glutamate N-acetyltransferase / amino-acid N-acetyltransferase: Tmz1t_3417; amino-acid N-acetyltransferase: Tmz1t_1522.
- N-Acetyl-L-glutamate <=> N-Acetyl-L-glutamate 5-phosphate. ATP + N-Acetyl-L-glutamate <=> ADP + N-Acetyl-L-glutamate 5-phosphate (R02649, EC 2.7.2.8). Catalysed by acetylglutamate kinase: Tmz1t_1164.
- Uroporphyrinogen I <=> Coproporphyrinogen I. Uroporphyrinogen I <=> Coproporphyrinogen I + 4 CO2 (R04972, EC 4.1.1.37). Catalysed by uroporphyrinogen decarboxylase: Tmz1t_4080.
- Heme <=> Heme O. Heme + H2O + trans,trans-Farnesyl diphosphate <=> Heme O + Diphosphate (R07411, EC 2.5.1.141). Catalysed by heme o synthase: Tmz1t_1046.
- Heme O <=> Heme A. Heme O + H2O + 2 Acceptor <=> Heme A + 2 Reduced acceptor (R07412, EC 1.17.99.9). Catalysed by heme a synthase: Tmz1t_1045.
- 3-Phospho-D-glycerate <=> 3-Phospho-D-glyceroyl phosphate. ATP + 3-Phospho-D-glycerate <=> ADP + 3-Phospho-D-glyceroyl phosphate (R01512, EC 2.7.2.3). Catalysed by phosphoglycerate kinase: Tmz1t_1495.
- L-Serine <=> Pyruvate. L-Serine <=> Pyruvate + Ammonia (R00220, EC 4.3.1.17, 4.3.1.19). Catalysed by L-serine dehydratase: Tmz1t_0527; threonine dehydratase: Tmz1t_0704.
- L-Serine <=> O-Phospho-L-serine. O-Phospho-L-serine + H2O <=> L-Serine + Orthophosphate (R00582, EC 3.1.3.3). Catalysed by phosphoserine phosphatase: Tmz1t_2240; phosphoserine / homoserine phosphotransferase: Tmz1t_0583.
- O-Phospho-L-serine <=> 3-Phosphonooxypyruvate. O-Phospho-L-serine + 2-Oxoglutarate <=> 3-Phosphonooxypyruvate + L-Glutamate (R04173, EC 2.6.1.52). Catalysed by phosphoserine aminotransferase: Tmz1t_2839, Tmz1t_3040.
- L-Cystathionine <=> L-Homocysteine. L-Cystathionine + H2O <=> L-Homocysteine + Ammonia + Pyruvate (R01286, EC 4.4.1.13). Catalysed by cysteine-S-conjugate beta-lyase: Tmz1t_3693.
- L-Homocysteine <=> L-Methionine. 5-Methyltetrahydrofolate + L-Homocysteine <=> Tetrahydrofolate + L-Methionine (R00946, EC 2.1.1.13). Catalysed by 5-methyltetrahydrofolate--homocysteine methyltransferase: Tmz1t_0606.
- 2-(2'-Methylthio)ethylmalic acid <=> 3-(2'-Methylthio)ethylmalic acid (R08620, EC 4.2.1.170). Catalysed by 3-isopropylmalate/(R)-2-methylmalate dehydratase large subunit: Tmz1t_3071.
- 2-Oxo-5-methylthiopentanoic acid <=> Homomethionine. 2-Oxo-5-methylthiopentanoic acid + L-Amino acid <=> Homomethionine + 2-Oxo acid (R08622, EC 2.6.1.-). Catalysed by branched-chain amino acid aminotransferase: Tmz1t_1209.
- D-Glycerate <=> 2-Phospho-D-glycerate. D-Glycerate + ATP <=> 2-Phospho-D-glycerate + ADP (R08572, EC 2.7.1.165). Catalysed by glycerate 2-kinase: Tmz1t_0151.
- 2-Phospho-D-glycerate <=> Phosphoenolpyruvate. 2-Phospho-D-glycerate <=> Phosphoenolpyruvate + H2O (R00658, EC 4.2.1.11). Catalysed by enolase 1/2/3: Tmz1t_1663.
- 2-Phospho-D-glycerate <=> 3-Phospho-D-glycerate (R01518, EC 5.4.2.11, 5.4.2.12). Catalysed by 2,3-bisphosphoglycerate-independent phosphoglycerate mutase: Tmz1t_0072; 2,3-bisphosphoglycerate-dependent phosphoglycerate mutase: Tmz1t_1555.
- Ammonia <=> L-Glutamine. L-Glutamine + H2O <=> L-Glutamate + Ammonia (R00256, EC 6.3.5.5). Catalysed by carbamoyl-phosphate synthase large subunit: Tmz1t_1732; carbamoyl-phosphate synthase small subunit: Tmz1t_1731.
- L-Proline <=> (S)-1-Pyrroline-5-carboxylate. L-Proline + NAD+ <=> (S)-1-Pyrroline-5-carboxylate + NADH + H+ (R01248, EC 1.5.1.2). Catalysed by pyrroline-5-carboxylate reductase: Tmz1t_3701.
- L-Proline <=> (S)-1-Pyrroline-5-carboxylate. L-Proline + NADP+ <=> (S)-1-Pyrroline-5-carboxylate + NADPH + H+ (R01251, EC 1.5.1.2). Catalysed by pyrroline-5-carboxylate reductase: Tmz1t_3701.
- L-Proline <=> (S)-1-Pyrroline-5-carboxylate. L-Proline + Quinone <=> (S)-1-Pyrroline-5-carboxylate + Hydroquinone (R01253, EC 1.5.5.2). Catalysed by RHH-type transcriptional regulator, proline utilization regulon repressor / proline dehydrogenase / delta 1-pyrroline-5-carboxylate dehydrogenase: Tmz1t_0570.
- ATP + Glycerol <=> ADP + sn-Glycerol 3-phosphate (R00847, EC 2.7.1.30). Catalysed by glycerol kinase: Tmz1t_1242.
- CDP-diacylglycerol <=> Phosphatidylserine. CDP-diacylglycerol + L-Serine <=> CMP + Phosphatidylserine (R01800, EC 2.7.8.8). Catalysed by CDP-diacylglycerol---serine O-phosphatidyltransferase: Tmz1t_2776.
- Phosphatidylserine <=> Phosphatidylethanolamine. Phosphatidylserine <=> Phosphatidylethanolamine + CO2 (R02055, EC 4.1.1.65). Catalysed by phosphatidylserine decarboxylase: Tmz1t_3747.
- Phosphatidate <=> CDP-diacylglycerol. CTP + Phosphatidate <=> Diphosphate + CDP-diacylglycerol (R01799, EC 2.7.7.41). Catalysed by phosphatidate cytidylyltransferase: Tmz1t_2173.
- Phosphatidate <=> 1-Acyl-sn-glycerol 3-phosphate. Phosphatidate + CoA <=> 1-Acyl-sn-glycerol 3-phosphate + Acyl-CoA (R02241, EC 2.3.1.51). Catalysed by 1-acyl-sn-glycerol-3-phosphate acyltransferase: Tmz1t_0873, Tmz1t_3453.
- 1,2-Diacyl-sn-glycerol <=> Phosphatidate. ATP + 1,2-Diacyl-sn-glycerol <=> ADP + Phosphatidate (R02240, EC 2.7.1.107). Catalysed by diacylglycerol kinase (ATP): Tmz1t_1798, Tmz1t_3788.
